A KEGG organism pathway
Organism: Pseudoalteromonas sp. JSTW (Prokaryotes > Bacteria > other Gammaproteobacteria > Pseudoalteromonas)
Projected from a reference pathway through KEGG orthologs, so not all of it need apply to this organism.
Only part of this genome's gene assignments is listed here.

Reactions:
  4-Maleylacetoacetate <=> 4-Fumarylacetoacetate (R03181, EC 5.2.1.2). Catalysed by maleylacetoacetate isomerase: maiA (GZH31_16940).
  4-Fumarylacetoacetate => Fumarate + Acetoacetate. Acetoacetate + Fumarate <=> 4-Fumarylacetoacetate + H2O (R01364, EC 3.7.1.2). Catalysed by fumarylacetoacetase: fahA (GZH31_11205).

The pathway described above: Styrene degradation - Pseudoalteromonas sp. JSTW
KEGG pathway psjs00643
Class: Metabolism > Xenobiotics biodegradation and metabolism
